One subsystem of 53436.3 (emmamglass/PATHGENN), a genome-scale metabolic model of Treponema pallidum subsp. endemicum: 3 reactions and 3 genes.
The model file names no subsystems; reactions are grouped by the subsystem or pathway that their identifiers have in BiGG, VMH, KEGG or MetaCyc, so a group may be only a fragment of its pathway.
Identifiers like tpu:TPADAL_0223 are KEGG genes, often of other species, which seem to stand in for this genome's matching genes.

1. Tyrosine Transaminase, EC 2.6.1.1, 2.6.1.5, 2.6.1.57
   L-Tyrosine + 2-Oxoglutarate <-> p-hydroxyphenylpyruvate + L-Glutamate  (cytosol)
   Genes: tpu:TPADAL_0223

2. 5-Enolpyruvoyl-6-Hydroxy-2-Succinylcyclohex-3-Ene-1-Carboxylate Pyruvate-Lyase [(1R,6R)-6-Hydroxy-2-Succinylcyclohexa-2,4-Diene-1-Carboxylate-Forming], EC 4.2.99.20
   2-Succinyl-5-enolpyruvyl-6-hydroxy-3-cyclohexene-1-carboxylate -> SHCHC + Pyruvate  (cytosol)
   Genes: chon:NIES4102_21740

3. Nadh:Menaquinone Oxidoreductase, EC 1.6.5.2
   mql7 + NADH + H+ <-> Menaquinol + NAD  (cytosol)
   Genes: nth:Nther_0880

Genes: tpu:TPADAL_0223, chon:NIES4102_21740, nth:Nther_0880

Subsystem: Ubiquinone and other terpenoid-quinone biosynthesis